One subsystem of iHol (Cecilio8422/iHol_GSMM), a genome-scale metabolic model of an organism or community that the file does not name: 11 reactions and 10 genes.

- S-Adenosyl-L-homocysteine + H2O -> Adenine + L-Homocysteine in the boundary. adenosylhomocysteinase, encoded by RBRH_02726.
- 5-Methyltetrahydrofolate + L-Homocysteine -> H+ + L-Methionine + 5,6,7,8-Tetrahydrofolate in the boundary. methionine synthase (EC 2.1.1.13), encoded by RBRH_01971 or RBRH_02239 or RBRH_00010.
- ATP + H2O + L-Methionine -> S-Adenosyl-L-methionine + Phosphate + Diphosphate in the boundary. methionine adenosyltransferase (EC 2.5.1.6), encoded by RBRH_03427.
- Hydrogen peroxide + L-Methionine -> H2O + L-Methionine Sulfoxide in the boundary. methionine oxidation (spontaneous), spontaneous (no gene).
- Hydrogen peroxide + L-Methionine -> H2O + L-methionine-R-sulfoxide in the boundary. methionine oxidation 2 (spontaneous), spontaneous (no gene).
- S-Adenosyl-L-homocysteine + H2O -> Adenine + S-Ribosyl-L-homocysteine in the boundary. S-adenosylhomocysteine nucleosidase (EC 3.2.2.9), encoded by RBRH_02988.
- Acetyl-CoA + L-Homoserine -> Acetyl Homoserine + Coenzyme A in the boundary. Homoserine O-acetyltransferase, encoded by RBRH_00994 or RBRH_04081.
- Acetyl Homoserine + Hydrogen sulfide -> Acetate + H+ + L-Homocysteine in the boundary. O-acetyl-L-homoserine sulfhydrolase, encoded by RBRH_00193.
- L-Cystathionine + H2O -> L-Homocysteine + Ammonium + Pyruvate in the boundary. cystathionine b-lyase (EC 4.4.1.8), encoded by RBRH_03704.
- 4,5-dihydroxy-2,3-pentanedione -> (2R,4S)-2-methyl-2,4-dihydroxydihydrofuran-3-one in the boundary. 4,5-dihydroxy-2,3-pentanedione cyclization (spontaneous), spontaneous (no gene).
- H2O + (2R,4S)-2-methyl-2,4-dihydroxydihydrofuran-3-one -> (2R,4S)-2-methyl-2,3,3,4-tetrahydroxytetrahydrofuran in the boundary. (2R,4S)-2-methyl-2,3,3,4-tetrahydroxytetrahydrofuran synthesis (spontaneous), spontaneous (no gene).

Subsystem: Methionine Metabolism